Generated by homology with MetaCyc database (JunGeng/Microbiota-D3): C4 photosynthetic carbon assimilation cycle, NAD-ME type
Organism: Bacteroides uniformis ATCC 8492
4 reactions and 5 genes.

1. carbonic anhydrase;carbonate dehydratase;beta-carbonic anhydrase (RXN0-5224), EC 4.2.1.1
   hydrogencarbonate + H+ ⇌ CO2 + H2O  (system)
   Genes: QWU49_RS07210
   Evidence: PMID 2433278

2. alanine aminotransferase;alanine:2-oxoglutarate aminotransferase;alanine transaminase;glutamatemdashpyruvate aminotransferase;L-alanine:2-oxoglutarate aminotransferase (ALANINE-AMINOTRANSFERASE-RXN), EC 2.6.1.2
   2-oxoglutarate + L-alanine ⇌ L-glutamate + pyruvate  (system)
   Genes: QWU49_RS16315

3. aspartate aminotransferase;aspartate transaminase (ASPAMINOTRANS-RXN), EC 2.6.1.1
   2-oxoglutarate + L-aspartate ⇌ L-glutamate + oxaloacetate  (system)
   Genes: QWU49_RS01905

4. malate dehydrogenase;malate dehydrogenase (NAD-linked);malate dehydrogenase (NAD) (MALATE-DEH-RXN), EC 1.1.1.37
   (S)-malate + NAD+ ⇌ NADH + oxaloacetate + H+  (system)
   Genes: QWU49_RS02225 or mdh

Genes: QWU49_RS07210, QWU49_RS16315, QWU49_RS01905, QWU49_RS02225, mdh